One subsystem of filtered-Reactions.tbl (DriesClose/Validation-PaRMMoSaHN), a genome-scale metabolic model of an organism or community that the file does not name: 25 reactions and 8 genes.

reaction | equation | compartment | EC | gene rule | PMID
acetyl-CoA:oxaloacetate C-acetyltransferase (thioester-hydrolysing) | H2O + Acetyl-CoA + Oxaloacetate → H+ + CoA + Citrate | cytosol | 2.3.3.3, 2.3.3.16, 2.3.3.1, 4.1.3.7 | MAHDIM_06865 | -
citrate hydroxymutase | Citrate ⇌ Isocitrate | cytosol | 4.2.1.3, 4.2.1.4 | MAHDIM_03775 | -
Isocitrate:NADP+ oxidoreductase (decarboxylating) | NADP + Isocitrate → CO2 + 2-Oxoglutarate + NADPH | cytosol | 1.1.1.42 | MAHDIM_03780 | -
2-Oxoglutarate carboxy-lyase | H+ + 2-Oxoglutarate → CO2 + 4-Oxobutanoate | cytosol | 4.1.1.71 | MAHDIM_04405 | -
menaquinone biosynthesis protein-related | H+ + 2-Oxoglutarate + Isochorismate → CO2 + Pyruvate + SHCHC | cytosol | 4.1.1.71 | MAHDIM_04405 | -
Isocitrate:NADP+ oxidoreductase (decarboxylating) | NADP + Isocitrate ⇌ H+ + NADPH + Oxalosuccinate | cytosol | 1.1.1.42 | MAHDIM_03780 | -
oxalosuccinate carboxy-lyase (2-oxoglutarate-forming) | H+ + Oxalosuccinate → CO2 + 2-Oxoglutarate | cytosol | 1.1.1.42 | MAHDIM_03780 | -
Isocitrate:NADP+ oxidoreductase | NADP + D-threo-Isocitric acid ⇌ H+ + NADPH + Oxalosuccinate | cytosol | 1.1.1.42 | MAHDIM_03780 | -
Isocitrate:NADP+ oxidoreductase | NADP + D-erythro-Isocitric acid ⇌ H+ + NADPH + Oxalosuccinate | cytosol | 1.1.1.42 | MAHDIM_03780 | -
isocitrate hydro-lyase (cis-aconitate-forming) | Isocitrate ⇌ H2O + cis-Aconitate | cytosol | 4.2.1.3, 4.2.1.4 | MAHDIM_03775 | -
citrate hydro-lyase (cis-aconitate-forming) | Citrate ⇌ H2O + cis-Aconitate | cytosol | 4.2.1.3, 4.2.1.4 | MAHDIM_03775 | -
isocitrate hydro-lyase (cis-aconitate-forming) | D-threo-Isocitric acid ⇌ H2O + cis-Aconitate | cytosol | 4.2.1.3, 4.2.1.4 | MAHDIM_03775 | -
isocitrate hydro-lyase (cis-aconitate-forming) | D-erythro-Isocitric acid ⇌ H2O + cis-Aconitate | cytosol | 4.2.1.3, 4.2.1.4 | MAHDIM_03775 | -
citrate hydroxymutase | Citrate ⇌ D-threo-Isocitric acid | cytosol | 4.2.1.3, 4.2.1.4 | MAHDIM_03775 | -
Isocitrate:NADP+ oxidoreductase (decarboxylating) | NADP + D-threo-Isocitric acid → CO2 + 2-Oxoglutarate + NADPH | cytosol | 1.1.1.42 | MAHDIM_03780 | -
citrate hydroxymutase | Citrate ⇌ D-erythro-Isocitric acid | cytosol | 4.2.1.3, 4.2.1.4 | MAHDIM_03775 | -
Isocitrate:NADP+ oxidoreductase (decarboxylating) | NADP + D-erythro-Isocitric acid → CO2 + 2-Oxoglutarate + NADPH | cytosol | 1.1.1.42 | MAHDIM_03780 | -
alpha-ketoglutarate decarboxylase | CO2 + Succinatesemialdehyde-thiamindiphosphateanion → H+ + TPP + 2-Oxoglutarate | cytosol | 4.1.1.71 | MAHDIM_04405 | -
(S)-malate hydro-lyase (fumarate-forming) | L-Malate ⇌ H2O + Fumarate | cytosol | 4.2.1.2 | - | -
fumarate reductase | Fumarate + Menaquinol 8 → Succinate + Menaquinone 8 | cytosol | 1.3.5.1 | (MAHDIM_02485 or MAHDIM_07070 or MAHDIM_07075) and MAHDIM_06420 | -
fumarate reductase complex (i.e. FRD, involved in anaerobic respiration, repressed in aerobic respiration) | Succinate + Ubiquinone-8 → Fumarate + Ubiquinol-8 | cytosol | 1.3.5.1 | - | -
fumarate reductase | Fumarate + 2-Demethylmenaquinol 8 → Succinate + 2-Demethylmenaquinone 8 | cytosol | 1.3.5.1 | (MAHDIM_02485 or MAHDIM_07070 or MAHDIM_07075) and MAHDIM_06420 | -
Succinic dehydrogenase | Succinate + Ubiquinone-6 → Fumarate + Ubiquinol-6 | cytosol | 1.3.5.1 | - | -
succinate dehydrogenase (menaquinol 7:0 proton) | Fumarate [cytosol] + mql7 [extracellular space] ⇌ Succinate [cytosol] + Menaquinone 7 [extracellular space] | several | 1.3.5.1 | (MAHDIM_02485 or MAHDIM_07070 or MAHDIM_07075) and MAHDIM_06420 | -
succinate dehydrogenase (methylmenaquinol 7: 0proton) | Fumarate [cytosol] + methymenaquinol 7 [extracellular space] → Succinate [cytosol] + methylmenaquinone 7 [extracellular space] | several | 1.3.5.1 | (MAHDIM_02485 or MAHDIM_07070 or MAHDIM_07075) and MAHDIM_06420 | -

Subsystem: TCA cycle IV (2-oxoglutarate decarboxylase)